Generated by homology with MetaCyc database (JunGeng/Microbiota-D3): N10-formyl-tetrahydrofolate biosynthesis
Organism: [Ruminococcus] lactaris ATCC 29176
6 reactions and 5 genes.

1. cob(I)alamin-dependent methionine synthase (HOMOCYSMETB12-RXN), EC 2.1.1.13
   5-METHYL-THF-GLU-N + L-homocysteine → L-methionine + H4PteGlun  (system)
   Genes: NQ541_RS05190

2. serine hydroxymethyltransferase;5,10-methylenetetrahydrofolate:glycine hydroxymethyltransferase (GLYOHMETRANS-RXN), EC 2.1.2.1
   L-serine + H4PteGlun ⇌ glycine + (-)CH2H4folate + H2O  (system)
   Genes: glyA

3. 5,10-methylenetetrahydrofolate reductase;methylene tetrahydrofolate reductase (1.5.1.20-RXN), EC 1.5.1.20
   (-)CH2H4folate + NADH + H+ → 5-METHYL-THF-GLU-N + NAD+  (system)
   Genes: metF

4. dTMP synthase;thymidylate synthase;5,10-methylenetetrahydrofolate:dUMP C-methyltransferase (THYMIDYLATESYN-RXN), EC 2.1.1.45
   dUMP + (-)CH2H4folate → DIHYDROFOLATE-GLU-N + dTMP  (system)
   Genes: thyA

5. NADP-dependent methylene tetrahydrofolate dehydrogenase;NADP+-dependent methylenetetrahydrofolate dehydrogenase;NADP-dependent methylenetetrahydrofolate dehydrogenase;5,10-methylenetetrahydrofolate:NADP+ oxidoreductase (METHYLENETHFDEHYDROG-NADP-RXN), EC 1.5.1.5
   (-)CH2H4folate + NADP+ ⇌ 5-10-METHENYL-THF-GLU-N + NADPH  (system)
   Genes: folD

6. methenyl tetrahydrofolate cyclohydrolase;methenyltetrahydrofolate cyclohydrolase;5,10-methenyltetrahydrofolate 5-hydrolase (decyclizing);5,10-methenyl-tetrahydropteroyl-[gamma-Glu] 5-hydrolase (decyclizing) (METHENYLTHFCYCLOHYDRO-RXN), EC 3.5.4.9
   5-10-METHENYL-THF-GLU-N + H2O ⇌ FORMYL-THF-GLU-N + H+  (system)
   Genes: folD